Glycolysis / Gluconeogenesis in Pyramidobacter piscolens W5455
Subsystem of EMBL GEMs Pyramidobacter piscolens W5455, a genome-scale metabolic model of Pyramidobacter piscolens W5455. It holds 17 reactions and 23 genes.
The model file names no subsystems; reactions are grouped by the subsystem or pathway that their identifiers have in BiGG, VMH, KEGG or MetaCyc, so a group may be only a fragment of its pathway.

- Ethanol + Nicotinamide adenine dinucleotide phosphate <=> Acetaldehyde + H+ + Nicotinamide adenine dinucleotide phosphate - reduced in the cytosol. Alcohol dehydrogenase (ethanol, NADP) (EC 1.1.1.1, 1.1.1.184, 1.1.1.2), encoded by WP_009164945.1.
- D-Glycerate 2-phosphate <=> H2O + Phosphoenolpyruvate in the cytosol. Enolase (EC 4.2.1.11), encoded by WP_009165504.1.
- ADP + H+ + Phosphoenolpyruvate => ATP + Pyruvate in the cytosol. Pyruvate kinase (EC 2.7.1.40), encoded by WP_009164917.1.
- ATP + H2O + Pyruvate => AMP + 2 H+ + Phosphoenolpyruvate + Phosphate in the cytosol. Phosphoenolpyruvate synthase (EC 2.7.9.2), encoded by WP_009164355.1.
- Nicotinamide adenine dinucleotide + Dihydrolipolprotein => H+ + Nicotinamide adenine dinucleotide - reduced + Lipoylprotein in the cytosol. Glycine-cleavage complex (EC 1.8.1.4), encoded by WP_009164910.1 or WP_009165270.1 or (gcvPB and gcvH and WP_009165270.1 and WP_040550433.1).
- D-Glucose 6-phosphate <=> D-Fructose 6-phosphate in the cytosol. Glucose-6-phosphate isomerase (EC 5.3.1.9), encoded by WP_009166115.1.
- ATP + D-Fructose 6-phosphate => ADP + D-Fructose 1,6-bisphosphate + H+ in the cytosol. Phosphofructokinase (EC 2.7.1.11), encoded by WP_009164285.1.
- D-Fructose 1,6-bisphosphate <=> Dihydroxyacetone phosphate + Glyceraldehyde 3-phosphate in the cytosol. Fructose-bisphosphate aldolase (EC 4.1.2.13), encoded by MWL86_RS06350.
- Dihydroxyacetone phosphate <=> Glyceraldehyde 3-phosphate in the cytosol. Triose-phosphate isomerase (EC 5.3.1.1), encoded by WP_009164251.1 or WP_009165334.1.
- Glyceraldehyde 3-phosphate + Nicotinamide adenine dinucleotide + Phosphate <=> 3-Phospho-D-glyceroyl phosphate + H+ + Nicotinamide adenine dinucleotide - reduced in the cytosol. Glyceraldehyde-3-phosphate dehydrogenase (EC 1.2.1.59), encoded by gap.
- 3-Phospho-D-glyceroyl phosphate + H+ + Nicotinamide adenine dinucleotide phosphate - reduced => Glyceraldehyde 3-phosphate + Nicotinamide adenine dinucleotide phosphate + Phosphate in the cytosol. Glyceraldehyde-3-phosphate dehydrogenase (NAD(P)+) (phosphorylating) (EC 1.2.1.59), encoded by gap.
- 3-Phospho-D-glycerate + ATP <=> 3-Phospho-D-glyceroyl phosphate + ADP in the cytosol. Phosphoglycerate kinase (EC 2.7.2.3), encoded by WP_009165334.1.
- D-Fructose 1,6-bisphosphate + H2O => D-Fructose 6-phosphate + Phosphate in the cytosol. Fructose-bisphosphatase (EC 3.1.3.11), encoded by glpX.
- D-Glycerate 2-phosphate <=> 3-Phospho-D-glycerate in the cytosol. Phosphoglycerate mutase (EC 5.4.2.12), encoded by WP_009163561.1 or MWL86_RS08340 or WP_009164573.1 or MWL86_RS06165.
- Glycogen + Phosphate => D-Glucose 1-phosphate in the cytosol. Glycogen phosphorylase, encoded by WP_009165916.1 or WP_009165919.1.
- ATP + D-Glucose 1-phosphate + H+ => ADPglucose + Diphosphate in the cytosol. Glucose-1-phosphate adenylyltransferase (EC 2.7.7.27), no gene assigned.
- ADPglucose => ADP + Glycogen + H+ in the cytosol. Glycogen synthase (ADPGlc) (EC 2.4.1.21), encoded by WP_009164294.1.